A KEGG organism pathway
Organism: Curtobacterium flaccumfaciens AGQB46 (Prokaryotes > Bacteria > Actinomycetota > Curtobacterium)
The steps and any description are KEGG's general ones. This genome's genes are matched to them by orthology.
Only part of this genome's gene assignments is listed here.

Reactions:
- UDP-N-acetylmuramate => UDP-N-acetylmuramoyl-L-alanine. ATP + UDP-N-acetylmuramate + L-Alanine <=> ADP + Orthophosphate + UDP-N-acetylmuramoyl-L-alanine (R03193, EC 6.3.2.8). Catalysed by UDP-N-acetylmuramate--alanine ligase: murC (OE229_09840).
- UDP-N-acetylmuramoyl-L-alanine => UDP-N-acetylmuramoyl-L-alanyl-D-glutamate. ATP + UDP-N-acetylmuramoyl-L-alanine + D-Glutamate <=> ADP + Orthophosphate + UDP-N-acetylmuramoyl-L-alanyl-D-glutamate (R02783, EC 6.3.2.9). Catalysed by UDP-N-acetylmuramoylalanine--D-glutamate ligase: murD (OE229_09825).
- UDPMurNAc(oyl-L-Ala-D-gamma-Glu-L-Lys-D-Ala-D-Ala) + di-trans,poly-cis-Undecaprenyl phosphate => MurAc(oyl-L-Ala-D-gamma-Glu-L-Lys-D-Ala-D-Ala)-diphospho-undecaprenol. UDPMurNAc(oyl-L-Ala-D-gamma-Glu-L-Lys-D-Ala-D-Ala) + di-trans,poly-cis-Undecaprenyl phosphate <=> UMP + MurAc(oyl-L-Ala-D-gamma-Glu-L-Lys-D-Ala-D-Ala)-diphospho-undecaprenol (R05629, EC 2.7.8.13). Catalysed by phospho-N-acetylmuramoyl-pentapeptide-transferase: mraY (OE229_09820).
- MurAc(oyl-L-Ala-D-gamma-Glu-L-Lys-D-Ala-D-Ala)-diphospho-undecaprenol => Undecaprenyl-diphospho-N-acetylmuramoyl-(N-acetylglucosamine)-L-alanyl-gamma-D-glutamyl-L-lysyl-D-alanyl-D-alanine. MurAc(oyl-L-Ala-D-gamma-Glu-L-Lys-D-Ala-D-Ala)-diphospho-undecaprenol + UDP-N-acetyl-alpha-D-glucosamine <=> Undecaprenyl-diphospho-N-acetylmuramoyl-(N-acetylglucosamine)-L-alanyl-gamma-D-glutamyl-L-lysyl-D-alanyl-D-alanine + UDP (R05662, EC 2.4.1.227). Catalysed by UDP-N-acetylglucosamine--N-acetylmuramyl-(pentapeptide) pyrophosphoryl-undecaprenol N-acetylglucosamine transferase: murG (OE229_09835).
- UDP-N-acetylmuramoyl-L-alanyl-D-glutamyl-6-carboxy-L-lysyl-D-alanyl-D-alanine + di-trans,poly-cis-Undecaprenyl phosphate => Undecaprenyl-diphospho-N-acetylmuramoyl-L-alanyl-D-glutamyl-meso-2,6-diaminopimeloyl-D-alanyl-D-alanine. UDP-N-acetylmuramoyl-L-alanyl-D-glutamyl-6-carboxy-L-lysyl-D-alanyl-D-alanine + di-trans,poly-cis-Undecaprenyl phosphate <=> UMP + Undecaprenyl-diphospho-N-acetylmuramoyl-L-alanyl-D-glutamyl-meso-2,6-diaminopimeloyl-D-alanyl-D-alanine (R05630, EC 2.7.8.13). Catalysed by phospho-N-acetylmuramoyl-pentapeptide-transferase: mraY.
- Undecaprenyl-diphospho-N-acetylmuramoyl-L-alanyl-D-glutamyl-meso-2,6-diaminopimeloyl-D-alanyl-D-alanine => Undecaprenyl-diphospho-N-acetylmuramoyl-(N-acetylglucosamine)-L-alanyl-D-glutamyl-meso-2,6-diaminopimeloyl-D-alanyl-D-alanine. Undecaprenyl-diphospho-N-acetylmuramoyl-L-alanyl-D-glutamyl-meso-2,6-diaminopimeloyl-D-alanyl-D-alanine + UDP-N-acetyl-alpha-D-glucosamine <=> Undecaprenyl-diphospho-N-acetylmuramoyl-(N-acetylglucosamine)-L-alanyl-D-glutamyl-meso-2,6-diaminopimeloyl-D-alanyl-D-alanine + UDP (R05032, EC 2.4.1.227). Catalysed by UDP-N-acetylglucosamine--N-acetylmuramyl-(pentapeptide) pyrophosphoryl-undecaprenol N-acetylglucosamine transferase: murG.

Other genes on the map:
- OE229_02675: FtsW/RodA/SpoVE family cell cycle protein [K03588; EC 2.4.99.28]

This pathway is Peptidoglycan biosynthesis - Curtobacterium flaccumfaciens AGQB46.
KEGG pathway cpoi00550
Class: Metabolism > Glycan biosynthesis and metabolism

Peptidoglycan is a macromolecule made of long aminosugar strands cross-linked by short peptides. It forms the cell wall in bacteria surrounding the cytoplasmic membrane. The glycan strands are typically comprised of repeating N-acetylglucosamine (GlcNAc) and N-acetylmuramic acid (MurNAc) disaccharides. Each MurNAc is linked to a peptide of three to five amino acid residues. Disaccharide subunits are first assembled on the cytoplasmic side of the bacterial membrane on a polyisoprenoid anchor (lipid I and II). Polymerization of disaccharide subunits by transglycosylases and cross-linking of glycan strands by transpeptidases occur on the other side of the membrane. Bacterial cell wall biosynthesis inhibitors form a major class of antibiotics.
